BA (cumbof/muODE): NAD biosynthesis from 2-amino-3-carboxymuconate semialdehyde
Organism: an organism or community that the file does not name
4 reactions and 2 genes.

1. ATP:nicotinamide-nucleotide adenylyltransferase, EC 2.7.7.18
   ATP + Nicotinamide ribonucleotide <=> PPi + NAD  (cytosol)
   Genes: AP009256_1_936

2. ATP:nicotinamide-nucleotide adenylyltransferase, EC 2.7.7.18
   ATP + Nicotinate ribonucleotide <=> PPi + Deamido-NAD  (cytosol)
   Genes: AP009256_1_936

3. deamido-NAD+:ammonia ligase (AMP-forming), EC 6.3.5.1
   ATP + NH3 + Deamido-NAD => PPi + 2 H+ + NAD + AMP  (cytosol)
   Genes: AP009256_1_1036

4. Deamido-NAD+:L-glutamine amido-ligase (AMP-forming), EC 6.3.5.1
   H2O + ATP + L-Glutamine + Deamido-NAD => PPi + 2 H+ + NAD + AMP + L-Glutamate  (cytosol)
   Genes: AP009256_1_1036

Genes: AP009256_1_936, AP009256_1_1036